SRR22360842_bin.8 (ParkinsonLab/Chicken_microbiome): L-ornithine biosynthesis I
Organism: an organism or community that the file does not name
3 reactions and 3 genes.

1. N2-Acetyl-L-ornithine:2-oxoglutarate aminotransferase, EC 2.6.1.11, 2.6.1.69
   2-Oxoglutarate + N-Acetylornithine <-> L-Glutamate + 2-Acetamido-5-oxopentanoate  (cytosol)
   Genes: k141_21421_2130_973

2. N-acetyl-L-glutamate-5-semialdehyde:NADP+ 5-oxidoreductase (phosphrylating), EC 1.2.1.38
   Phosphate + NADP + 2-Acetamido-5-oxopentanoate <-> H+ + NADPH + n-acetylglutamyl-phosphate  (cytosol)
   Genes: k141_100709_557_1450

3. ATP:N-acetyl-L-glutamate 5-phosphotransferase, EC 2.7.2.8
   ATP + N-Acetyl-L-glutamate <-> ADP + n-acetylglutamyl-phosphate  (cytosol)
   Genes: k141_46213_856_26